NT5002 (franciscozorrilla/melanie_screen_GEMs): Methionine Metabolism
Organism: an organism or community that the file does not name
17 reactions and 13 genes.
The model file names no subsystems; reactions are grouped by the subsystem or pathway that their identifiers have in BiGG, VMH, KEGG or MetaCyc, so a group may be only a fragment of its pathway.

- L-Cystathionine + H2O -> L-Homocysteine + Ammonium + Pyruvate in the cytosol. Cystathionine b-lyase (EC 4.4.1.8), encoded by NZ_CP072255_1_1189 or NZ_CP072255_1_201.
- 5-Methyltetrahydrofolate + L-Homocysteine -> H+ + L-Methionine + 5,6,7,8-Tetrahydrofolate in the cytosol. Methionine synthase (EC 2.1.1.13), encoded by NZ_CP072255_1_2440.
- ATP + H2O + L-Methionine -> S-Adenosyl-L-methionine + Phosphate + Diphosphate in the cytosol. Methionine adenosyltransferase (EC 2.5.1.6), encoded by NZ_CP072255_1_3540.
- S-Adenosyl-L-methionine + Cytosine <-> S-Adenosyl-L-homocysteine + H+ + 5-Methylcytosine in the cytosol. Cytosine 5 methyltransferase (EC 2.1.1.37), encoded by NZ_CP072255_1_895.
- S-Adenosyl-L-homocysteine + H2O -> Adenine + S-Ribosyl-L-homocysteine in the cytosol. S-adenosylhomocysteine nucleosidase (EC 3.2.2.9), encoded by NZ_CP072255_1_3327.
- S-Ribosyl-L-homocysteine -> 4,5-dihydroxy-2,3-pentanedione + L-Homocysteine in the cytosol. S-ribosylhomocysteine cleavage enzyme (EC 4.4.1.21), encoded by NZ_CP072255_1_3326.
- 4,5-dihydroxy-2,3-pentanedione -> (2R,4S)-2-methyl-2,4-dihydroxydihydrofuran-3-one in the cytosol. 4,5-dihydroxy-2,3-pentanedione cyclization (spontaneous), spontaneous (no gene).
- H2O + (2R,4S)-2-methyl-2,4-dihydroxydihydrofuran-3-one -> (2R,4S)-2-methyl-2,3,3,4-tetrahydroxytetrahydrofuran in the cytosol. (2R,4S)-2-methyl-2,3,3,4-tetrahydroxytetrahydrofuran synthesis (spontaneous), spontaneous (no gene).
- 5-Methyltetrahydrofolate + L-Homocysteine -> L-Methionine + 5,6,7,8-Tetrahydrofolate in the cytosol. METS (EC 2.1.1.13), encoded by NZ_CP072255_1_2440.
- Hydrogen peroxide + L-Methionine -> H2O + L-Methionine Sulfoxide in the cytosol. Methionine oxidation (spontaneous), spontaneous (no gene).
- L-Methionine Sulfoxide + Reduced thioredoxin -> H2O + L-Methionine + Oxidized thioredoxin in the cytosol. L-methionine-S-oxide reductase (EC 1.8.4.14), encoded by NZ_CP072255_1_2700 or NZ_CP072255_1_53 or NZ_CP072255_1_679 or (NZ_CP072255_1_2700 and NZ_CP072255_1_53) or (NZ_CP072255_1_2700 and NZ_CP072255_1_679).
- Hydrogen peroxide + L-Methionine -> H2O + L-methionine-R-sulfoxide in the cytosol. Methionine oxidation 2 (spontaneous), spontaneous (no gene).
- L-methionine-R-sulfoxide + Reduced thioredoxin -> H2O + L-Methionine + Oxidized thioredoxin in the cytosol. L-methionine-R-sulfoxide reductase (EC 1.8.4.14), encoded by NZ_CP072255_1_2700 or NZ_CP072255_1_53 or NZ_CP072255_1_679.
- Acetyl-CoA + L-Homoserine <-> Coenzyme A + O Acetyl L homoserine in the cytosol. Homoserine O trans acetylase (EC 2.3.1.31), encoded by NZ_CP072255_1_4028 or NZ_CP072255_1_597.
- Hydrogen sulfide + O Acetyl L homoserine -> Acetate + H+ + L-Homocysteine in the cytosol. O acetylhomoserine  thiol  lyase (EC 2.5.1.49), encoded by NZ_CP072255_1_2581 or NZ_CP072255_1_597.
- L-Homoserine + Succinyl-CoA -> Coenzyme A + O-Succinyl-L-homoserine in the cytosol. Homoserine O-succinyltransferase (EC 2.3.1.46), encoded by NZ_CP072255_1_4028.
- Hydrogen sulfide + O-Succinyl-L-homoserine -> H+ + L-Homocysteine + Succinate in the cytosol. O-succinylhomoserine lyase (H2S) (EC 2.5.1.48), encoded by NZ_CP072255_1_597.

Genes: NZ_CP072255_1_3327, NZ_CP072255_1_2581, NZ_CP072255_1_597, NZ_CP072255_1_1189, NZ_CP072255_1_201, NZ_CP072255_1_895, NZ_CP072255_1_4028, NZ_CP072255_1_3540, NZ_CP072255_1_2440, NZ_CP072255_1_2700, NZ_CP072255_1_53, NZ_CP072255_1_679, NZ_CP072255_1_3326